filtered-Reactions.tbl (DriesClose/Validation-PaRMMoSaHN): firefly bioluminescence
Organism: an organism or community that the file does not name
15 reactions and 8 genes.

- H2O + CELB => 2 beta-D-Glucose in the cytosol. cellobiose glucohydrolase (EC 3.2.1.21), encoded by MAHDIM_01490 or MAHDIM_02715 or MAHDIM_03345 or MAHDIM_04840 or MAHDIM_07670 or MAHDIM_07930 or MAHDIM_08090 or MAHDIM_09415.
- H2O + CELB => 2 D-Glucose in the cytosol. cellobiose glucohydrolase (EC 3.2.1.21), encoded by MAHDIM_01490 or MAHDIM_02715 or MAHDIM_03345 or MAHDIM_04840 or MAHDIM_07670 or MAHDIM_07930 or MAHDIM_08090 or MAHDIM_09415.
- H2O + alpha-Methyl-D-glucoside <=> D-Glucose + Methanol in the cytosol. beta-glucosidase (methyl-alpha-D-glucoside) (EC 3.2.1.21), encoded by MAHDIM_01490 or MAHDIM_02715 or MAHDIM_03345 or MAHDIM_04840 or MAHDIM_07670 or MAHDIM_07930 or MAHDIM_08090 or MAHDIM_09415.
- H2O + beta-Methylglucoside <=> D-Glucose + Methanol in the cytosol. beta-glucosidase (EC 3.2.1.21), encoded by MAHDIM_01490 or MAHDIM_02715 or MAHDIM_03345 or MAHDIM_04840 or MAHDIM_07670 or MAHDIM_07930 or MAHDIM_08090 or MAHDIM_09415.
- H2O + beta-D-Glucosyl-2-coumarinate => D-Glucose + 2-Coumarinate in the cytosol. beta-D-Glucosyl-2-coumarinate glucohydrolase (EC 3.2.1.21), encoded by MAHDIM_01490 or MAHDIM_02715 or MAHDIM_03345 or MAHDIM_04840 or MAHDIM_07670 or MAHDIM_07930 or MAHDIM_08090 or MAHDIM_09415.
- H2O + D-Glucoside => D-Glucose + ROH in the cytosol. D-Glucoside glucohydrolase (EC 3.2.1.21), encoded by MAHDIM_01490 or MAHDIM_02715 or MAHDIM_03345 or MAHDIM_04840 or MAHDIM_07670 or MAHDIM_07930 or MAHDIM_08090 or MAHDIM_09415.
- H2O + Cyanoglycoside => D-Glucose + Cyanohydrin in the cytosol. Cyanoglycoside glucohydrolase (EC 3.2.1.21), encoded by MAHDIM_01490 or MAHDIM_02715 or MAHDIM_03345 or MAHDIM_04840 or MAHDIM_07670 or MAHDIM_07930 or MAHDIM_08090 or MAHDIM_09415. KEGG R04949; MetaNetX MNXR109242.
- H2O + beta-Cellobiose => 2 beta-D-Glucose in the cytosol. cellobiose glucohydrolase (EC 3.2.1.21), encoded by MAHDIM_01490 or MAHDIM_02715 or MAHDIM_03345 or MAHDIM_04840 or MAHDIM_07670 or MAHDIM_07930 or MAHDIM_08090 or MAHDIM_09415.
- H2O + alpha-Cellobiose => 2 ALPHA-D-GLUCOSE in the cytosol. cellobiose glucohydrolase (EC 3.2.1.21), encoded by MAHDIM_01490 or MAHDIM_02715 or MAHDIM_03345 or MAHDIM_04840 or MAHDIM_07670 or MAHDIM_07930 or MAHDIM_08090 or MAHDIM_09415.
- H2O + Cyanoglycoside => beta-D-Glucose + Cyanohydrin in the cytosol. Cyanoglycoside glucohydrolase (EC 3.2.1.21), encoded by MAHDIM_01490 or MAHDIM_02715 or MAHDIM_03345 or MAHDIM_04840 or MAHDIM_07670 or MAHDIM_07930 or MAHDIM_08090 or MAHDIM_09415.
- H2O + Cyanoglycoside => Cyanohydrin + ALPHA-D-GLUCOSE in the cytosol. Cyanoglycoside glucohydrolase (EC 3.2.1.21), encoded by MAHDIM_01490 or MAHDIM_02715 or MAHDIM_03345 or MAHDIM_04840 or MAHDIM_07670 or MAHDIM_07930 or MAHDIM_08090 or MAHDIM_09415.
- H2O + beta-D-Glucosyl-2-coumarinate => beta-D-Glucose + 2-Coumarinate in the cytosol. beta-D-Glucosyl-2-coumarinate glucohydrolase (EC 3.2.1.21), encoded by MAHDIM_01490 or MAHDIM_02715 or MAHDIM_03345 or MAHDIM_04840 or MAHDIM_07670 or MAHDIM_07930 or MAHDIM_08090 or MAHDIM_09415.
- H2O + beta-D-Glucosyl-2-coumarinate => 2-Coumarinate + ALPHA-D-GLUCOSE in the cytosol. beta-D-Glucosyl-2-coumarinate glucohydrolase (EC 3.2.1.21), encoded by MAHDIM_01490 or MAHDIM_02715 or MAHDIM_03345 or MAHDIM_04840 or MAHDIM_07670 or MAHDIM_07930 or MAHDIM_08090 or MAHDIM_09415.
- H2O + Cellulose => beta-D-Glucose in the cytosol. 1,4-beta-D-Glucan glucohydrolase (EC 3.2.1.21), encoded by MAHDIM_01490 or MAHDIM_02715 or MAHDIM_03345 or MAHDIM_04840 or MAHDIM_07670 or MAHDIM_07930 or MAHDIM_08090 or MAHDIM_09415.
- 499 H2O + Cellulose-e0 => 500 D-Glucose in the extracellular space. Extracellular cellulose degradation (EC 3.2.1.21), encoded by MAHDIM_01490 or MAHDIM_02715 or MAHDIM_03345 or MAHDIM_04840 or MAHDIM_07670 or MAHDIM_07930 or MAHDIM_08090 or MAHDIM_09415.

Genes: MAHDIM_01490, MAHDIM_02715, MAHDIM_03345, MAHDIM_04840, MAHDIM_07670, MAHDIM_07930, MAHDIM_08090, MAHDIM_09415